YL27 (AGStecher/OMM12-Resource): pyrimidine deoxyribonucleotides de novo biosynthesis I
Organism: an organism or community that the file does not name
35 reactions and 5 genes.

reaction | equation | compartment | EC | gene rule | PMID
rxn00062_c0: ATP phosphohydrolase (protein-secreting) | H2O + ATP -> H+ + ADP + Phosphate | cytosol | 7.1.2.2, 3.6.3.14 | QQR08470_1 and QQR08475_1 | -
rxn00076_c0: NAD+ phosphohydrolase | H2O + NAD -> 2 H+ + AMP + Nicotinamide ribonucleotide | cytosol | 3.6.1.23, 3.6.1.9, 3.6.1.19 | QQR08788_1 or QQR10395_1 | -
rxn00107_c0: ATP:2'-deoxy-5-hydroxymethylcytidine-5'-diphosphate phosphotransferase | ATP + 2'-Deoxy-5-hydroxymethylcytidine-5'-diphosphate <-> ADP + 2'-Deoxy-5-hydroxymethylcytidine-5'-triphosphate | cytosol | 2.7.4.6 | - | -
rxn00117_c0: ATP:UDP phosphotransferase | ATP + UDP <-> ADP + UTP | cytosol | 2.7.4.6 | - | -
rxn00463_c0: Uridine triphosphate pyrophosphohydrolase | H2O + UTP -> 2 H+ + PPi + UMP | cytosol | 3.6.1.23, 3.6.1.9, 3.6.1.19 | QQR08788_1 or QQR10395_1 | -
rxn00121_c0: FAD nucleotidohydrolase | H2O + FAD -> 2 H+ + AMP + FMN | cytosol | 3.6.1.23, 3.6.1.9, 3.6.1.19 | QQR08788_1 or QQR10395_1 | -
rxn11007_c0: TMDSf | 5-10-Methylenetetrahydrofolate + dUMP + FMNH2 <-> H+ + FMN + Tetrahydrofolate + dTMP | cytosol | 2.1.1.45 | QQR08280_1 | -
rxn00212_c0: UDP-glucose glucophosphohydrolase | H2O + UDP-glucose -> 2 H+ + UMP + Glucose-1-phosphate | cytosol | 3.6.1.23, 3.6.1.9, 3.6.1.19 | QQR08788_1 or QQR10395_1 | -
rxn00237_c0: ATP:GDP phosphotransferase | ATP + GDP <-> ADP + GTP | cytosol | 2.7.4.6 | - | -
rxn00238_c0: ATP:nucleoside-diphosphate phosphotransferase | ATP + NDP <-> ADP + NTP | cytosol | 2.7.4.6 | - | -
rxn00301_c0: GTP diphosphohydrolase (diphosphate-forming) | H2O + GTP -> 2 H+ + PPi + GMP | cytosol | 3.6.1.23, 3.6.1.9, 3.6.1.19 | QQR08788_1 or QQR10395_1 | -
rxn00359_c0: 3'-phosphoadenylyl-sulfate sulfohydrolase | H2O + 3-phosphoadenylylsulfate -> 2 H+ + Adenosine 3-5-bisphosphate + Sulfate | cytosol | 3.6.1.23, 3.6.1.9, 3.6.1.19 | QQR08788_1 or QQR10395_1 | -
rxn00409_c0: ATP:CDP phosphotransferase | ATP + CDP <-> ADP + CTP | cytosol | 2.7.4.6 | - | -
rxn00515_c0: ATP:IDP phosphotransferase | ATP + IDP <-> ADP + ITP | cytosol | 2.7.4.6 | - | -
rxn00514_c0: Inosine 5'-triphosphate pyrophosphohydrolase | H2O + ITP -> 2 H+ + PPi + IMP | cytosol | 3.6.1.23, 3.6.1.9, 3.6.1.19 | QQR08788_1 or QQR10395_1 | -
rxn01512_c0: ATP:dTDP phosphotransferase | ATP + dTDP <-> ADP + TTP | cytosol | 2.7.4.6 | - | -
rxn01962_c0: XTP pyrophosphohydrolase | H2O + XTP -> 2 H+ + PPi + XMP | cytosol | 3.6.1.23, 3.6.1.9, 3.6.1.19 | QQR08788_1 or QQR10395_1 | -
rxn02154_c0: Deamino-NAD+ nucleotidohydrolase | H2O + Deamido-NAD -> 2 H+ + AMP + Nicotinate ribonucleotide | cytosol | 3.6.1.23, 3.6.1.9, 3.6.1.19 | QQR08788_1 or QQR10395_1 | -
rxn02176_c0: Dephospho-CoA nucleotidohydrolase | H2O + Dephospho-CoA -> 2 H+ + AMP + Phosphopantetheine | cytosol | 3.6.1.23, 3.6.1.9, 3.6.1.19 | QQR08788_1 or QQR10395_1 | -
rxn02517_c0: ATP:dIDP phosphotransferase | ATP + dIDP <-> ADP + dITP | cytosol | 2.7.4.6 | - | -
rxn02518_c0: 2'-Deoxyinosine-5'-triphosphate pyrophosphohydrolase | H2O + dITP -> 2 H+ + PPi + dIMP | cytosol | 3.6.1.23, 3.6.1.9, 3.6.1.19 | QQR08788_1 or QQR10395_1 | -
rxn05763_c0: Dinucleotide nucleotidohydrolase | H2O + Dinucleotide -> 2 Mononucleotide | cytosol | 3.6.1.23, 3.6.1.9, 3.6.1.19 | QQR08788_1 or QQR10395_1 | -
rxn11771_c0: inosine triphosphate pyrophosphatase | H2O + 6-Thioinosine-5'-triphosphate -> H+ + PPi + 6-Thioinosine 5'-monophosphate | cytosol | 3.6.1.23, 3.6.1.9, 3.6.1.19 | QQR08788_1 or QQR10395_1 | -
rxn00839_c0: ATP:dADP phosphotransferase | ATP + dADP <-> ADP + dATP | cytosol | 2.7.4.6 | - | -
rxn01351_c0: 2'-Deoxyguanosine 5'-triphosphate diphosphohydrolase | H2O + dGTP -> 2 H+ + PPi + dGMP | cytosol | 3.6.1.23, 3.6.1.9, 3.6.1.19 | QQR08788_1 or QQR10395_1 | -
rxn01353_c0: ATP:dGDP phosphotransferase | ATP + dGDP <-> ADP + dGTP | cytosol | 2.7.4.6 | - | -
rxn01519_c0: dUTP nucleotidohydrolase | H2O + dUTP -> 2 H+ + PPi + dUMP | cytosol | 3.6.1.23, 3.6.1.9, 3.6.1.19 | QQR08788_1 or QQR10395_1 | -
rxn01520_c0: 5,10-Methylenetetrahydrofolate:dUMP C-methyltransferase | 5-10-Methylenetetrahydrofolate + dUMP -> Dihydrofolate + dTMP | cytosol | 2.1.1.45 | QQR08280_1 | -
rxn01673_c0: ATP:dCDP phosphotransferase | ATP + dCDP <-> ADP + dCTP | cytosol | 2.7.4.6 | - | -
rxn01678_c0: ATP:dUDP phosphotransferase | ATP + dUDP <-> ADP + dUTP | cytosol | 2.7.4.6 | - | -
rxn05231_c0: 2'-Deoxyadenosine 5'-diphosphate:oxidized-thioredoxin 2'-oxidoreductase | ADP + trdrd -> H2O + dADP + trdox | cytosol | 1.17.4.1 | - | -
rxn06641_c0: 2'-Deoxyribonucleoside diphosphate:oxidized-thioredoxin 2'-oxidoreductase | H2O + trdox + 2'-Deoxyribonucleoside diphosphate <-> trdrd + Ribonucleoside diphosphate | cytosol | 1.17.4.1 | - | -
rxn05233_c0: 2'-Deoxyguanosine 5'-diphosphate:oxidized-thioredoxin 2'-oxidoreductase | GDP + trdrd -> H2O + dGDP + trdox | cytosol | 1.17.4.1 | - | -
rxn06075_c0: 2'-Deoxyuridine 5'-diphosphate:oxidized-thioredoxin 2'-oxidoreductase | UDP + trdrd -> H2O + dUDP + trdox | cytosol | 1.17.4.1 | - | -
rxn06076_c0: 2'-Deoxycytidine diphosphate:oxidized-thioredoxin 2'-oxidoreductase | CDP + trdrd -> H2O + dCDP + trdox | cytosol | 1.17.4.1 | - | -

Genes: QQR08470_1, QQR08475_1, QQR08788_1, QQR10395_1, QQR08280_1